One subsystem of 89152.14 (emmamglass/ProbioticsAndWomensHealth), a genome-scale metabolic model of Peptacetobacter hiranonis: 11 reactions and 7 genes.
The model file names no subsystems; reactions are grouped by the subsystem or pathway that their identifiers have in BiGG, VMH, KEGG or MetaCyc, so a group may be only a fragment of its pathway.
The model names genes by KEGG entries, such as phx:KGNDJEFE_02087. These are probably homologs, not this organism's own genes.

1. Acetolactate Synthase, EC 2.2.1.6
   Pyruvate + H+ + 2-Oxobutyrate <=> CO2 + 2-Aceto-2-hydroxybutanoate  (cytosol)
   Genes: phx:KGNDJEFE_02087 or phx:KGNDJEFE_02084

2. (S)-2-Aceto-2-hydroxybutanoate:NADP+ oxidoreductase (isomerizing), EC 1.1.1.86, 5.4.99.3
   2-Aceto-2-hydroxybutanoate <=> (R)-3-Hydroxy-3-methyl-2-oxopentanoate  (cytosol)
   Genes: phx:KGNDJEFE_02086

3. (R)-2,3-Dihydroxy-3-methylpentanoate:NADP+ oxidoreductase, EC 1.1.1.86
   NADP + 2,3-Dihydroxy-3-methylvalerate <=> NADPH + H+ + (R)-3-Hydroxy-3-methyl-2-oxopentanoate  (cytosol)
   Genes: phx:KGNDJEFE_02086

4. (S)-2-acetolactate pyruvate-lyase (carboxylating), EC 2.2.1.6, 4.1.3.18
   2 Pyruvate + H+ => CO2 + (2S)-2-hydroxy-2-methyl-3-oxobutanoate  (cytosol)
   Genes: phx:KGNDJEFE_02087 or phx:KGNDJEFE_02084

5. (R)-2,3-Dihydroxy-3-methylbutanoate:NADP+ oxidoreductase (isomerizing), EC 1.1.1.86
   NADPH + H+ + (2S)-2-hydroxy-2-methyl-3-oxobutanoate <=> NADP + (2R)-2,3-dihydroxy-3-methylbutanoate  (cytosol)
   Genes: phx:KGNDJEFE_02086

6. (R)-2,3-Dihydroxy-3-methylbutanoate hydro-lyase, EC 4.2.1.9
   (2R)-2,3-dihydroxy-3-methylbutanoate => H2O + 3-Methyl-2-oxobutanoate  (cytosol)
   Genes: phx:KGNDJEFE_02085

7. 2-Isopropylmalate Synthase, EC 2.3.3.13, 4.1.3.12
   H2O + Acetyl-CoA + 3-Methyl-2-oxobutanoate => 2-Isopropylmalate + CoA + H+  (cytosol)
   Genes: puf:UFO1_2312 or ebm:SG0102_05610

8. Valine--Pyruvate Aminotransferase, EC 2.6.1.66
   L-Valine + Pyruvate <=> L-Alanine + 3-Methyl-2-oxobutanoate  (cytosol)
   Genes: lrn:CMV25_06685

9. (S)-2-Acetolactate methylmutase, EC 1.1.1.86, 5.4.99.3
   (2S)-2-hydroxy-2-methyl-3-oxobutanoate <=> 2-Oxo-3-hydroxyisovalerate  (cytosol)
   Genes: phx:KGNDJEFE_02086

10. (R)-2,3-Dihydroxy-3-methylbutanoate:NADP+ oxidoreductase, EC 1.1.1.86
   NADP + 2,3-Dihydroxy-isovalerate <=> NADPH + H+ + 2-Oxo-3-hydroxyisovalerate  (cytosol)
   Genes: phx:KGNDJEFE_02086

11. Dihydroxy-Acid Dehydratase, EC 4.2.1.9
   2,3-Dihydroxy-3-methylvalerate => H2O + 3MOP  (cytosol)
   Genes: phx:KGNDJEFE_02085

Genes: phx:KGNDJEFE_02087, phx:KGNDJEFE_02084, puf:UFO1_2312, ebm:SG0102_05610, lrn:CMV25_06685, phx:KGNDJEFE_02085, phx:KGNDJEFE_02086

Subsystem: Valine, leucine and isoleucine biosynthesis